One subsystem of agita_genomic (mishakula-group/Dechloromonas_agitata_GSM), a genome-scale metabolic model of an organism or community that the file does not name: 13 reactions and 6 genes.

1. (S)-4-Amino-5-oxopentanoate:NADP+ 5-oxidoreductase, EC 1.2.1.41
   NADPH-c0 + L-Glutamyl 1-phosphate => Phosphate-c0 + NADP-c0 + L-Glutamate1-semialdehyde-c0  (cytosol)
   Genes: NZ_KI912532_1_341802_343052

2. proline oxidase, EC 1.5.5.2
   L-Proline-c0 + Ubiquinone-8-c0 => H+-c0 + Ubiquinol-8-c0 + 3,4-Dihydro-2H-Pyrrole-2-carboxylate-c0  (cytosol)
   Genes: NZ_KI912532_1_2922959_2919417

3. L-glutamate-5-semialdehyde:NADP+ 5-oxidoreductase (phosphorylating), EC 1.2.1.41
   H+-c0 + NADPH-c0 + L-Glutamyl 5-phosphate-c0 => Phosphate-c0 + NADP-c0 + L-Glutamate5-semialdehyde-c0  (cytosol)
   Genes: NZ_KI912532_1_341802_343052
   KEGG R03313; MetaNetX MNXR99896

4. L-Ornithine:2-oxo-acid aminotransferase, EC 2.6.1.13
   2-Oxoglutarate-c0 + Ornithine-c0 <=> L-Glutamate-c0 + L-Glutamate5-semialdehyde-c0  (cytosol)
   Genes: NZ_KI912532_1_2079632_2080759 or NZ_KI912532_1_2560438_2559278
   KEGG R00667; MetaNetX MNXR102220

5. R03314
   L-Glutamate5-semialdehyde-c0 => H2O-c0 + H+-c0 + 3,4-Dihydro-2H-Pyrrole-2-carboxylate-c0  (cytosol)
   KEGG R03314; MetaNetX MNXR99897

6. L-Glutamine amidohydrolase, EC 3.5.1.38, 3.5.1.2
   H2O-c0 + L-Glutamine-c0 => NH3-c0 + L-Glutamate-c0  (cytosol)
   Genes: NZ_KI912532_1_1779563_1780186
   KEGG R00256; MetaNetX MNXR100030

7. ATP:L-glutamate 5-phosphotransferase, EC 2.7.2.11
   ATP-c0 + L-Glutamate-c0 <=> ADP-c0 + L-Glutamyl 5-phosphate-c0  (cytosol)
   Genes: NZ_KI912532_1_1714360_1713245
   KEGG R00239; MetaNetX MNXR100277

8. L-Asparagine amidohydrolase, EC 3.5.1.38, 3.5.1.2
   H2O-c0 + L-Asparagine-c0 => NH3-c0 + L-Aspartate-c0  (cytosol)
   Genes: NZ_KI912532_1_1779563_1780186
   KEGG R00485; MetaNetX MNXR96056

9. L-Aspartate ammonia-lyase, EC 3.5.1.38, 3.5.1.2
   L-Aspartate-c0 => NH3-c0 + Fumarate-c0  (cytosol)
   Genes: NZ_KI912532_1_1779563_1780186
   KEGG R00490; MetaNetX MNXR96099

10. L-Arginine amidinohydrolase, EC 3.5.3.1
   H2O-c0 + L-Arginine-c0 => Ornithine-c0 + Urea-c0  (cytosol)
   KEGG R00551; MetaNetX MNXR95945

11. Carbamoyl-phosphate:L-ornithine carbamoyltransferase, EC 2.1.3.3
   Carbamoylphosphate-c0 + Ornithine-c0 => Phosphate-c0 + H+-c0 + Citrulline-c0  (cytosol)
   KEGG R01398; MetaNetX MNXR102137

12. L-erythro-4-Hydroxyglutamate:NAD+ oxidoreductase, EC 1.5.5.2
   2 H+-c0 + NADH-c0 + 4-Hydroxy-L-glutamate-c0 <=> H2O-c0 + NAD-c0 + L-4-Hydroxyglutamatesemialdehyde-c0  (cytosol)
   Genes: NZ_KI912532_1_2922959_2919417

13. D-Glutamine amidohydrolase, EC 3.5.1.38, 3.5.1.2
   H2O-c0 + D-Glutamine => NH3-c0 + D-Glutamate-c0  (cytosol)
   Genes: NZ_KI912532_1_1779563_1780186
   KEGG R01579; MetaNetX MNXR107063

Subsystem: L-citrulline biosynthesis